# Glycerolipid metabolism - Bacillus velezensis UCMB5036
KEGG pathway baml00561
Organism: Bacillus velezensis UCMB5036 (Prokaryotes > Bacteria > Bacilli > Bacillus)
Derived from the reference map by orthology, which does not show that the pathway is active here.
Class: Metabolism > Lipid metabolism

Acylglycerol degradation (module M00098, partly present)
1) Triacylglycerol => 1,2-Diacyl-sn-glycerol. Triacylglycerol + H2O <=> 1,2-Diacyl-sn-glycerol + Fatty acid (R02250, EC 3.1.1.3). Catalysed by triacylglycerol lipase: estA (BAM5036_0256).
2) 1,2-Diacyl-sn-glycerol => 1-Acylglycerol. 1,2-Diacyl-sn-glycerol + H2O <=> 1-Acylglycerol + Fatty acid (R02687, EC 3.1.1.3). Catalysed by triacylglycerol lipase: estA.
3) 1-Acylglycerol => Glycerol. Reaction R01351. No gene is listed for this step.

Further reactions
* 1-Acyl-sn-glycerol 3-phosphate => Phosphatidate. Phosphatidate + CoA <=> 1-Acyl-sn-glycerol 3-phosphate + Acyl-CoA (R02241, EC 2.3.1.51). Catalysed by 1-acyl-sn-glycerol-3-phosphate acyltransferase: plsC (BAM5036_0879), ypkP (BAM5036_1923).
* Glycerol => sn-Glycerol 3-phosphate. ATP + Glycerol <=> ADP + sn-Glycerol 3-phosphate (R00847, EC 2.7.1.30). Catalysed by glycerol kinase: glpK (BAM5036_0857).
* Acyl phosphate + sn-Glycerol 3-phosphate => 1-Acyl-sn-glycerol 3-phosphate. Acyl phosphate + sn-Glycerol 3-phosphate <=> 1-Acyl-sn-glycerol 3-phosphate + Orthophosphate (R12241, EC 2.3.1.275). Catalysed by acyl phosphate:glycerol-3-phosphate acyltransferase: plsY (BAM5036_1727).
* 1,2-Diacyl-sn-glycerol => Phosphatidate. ATP + 1,2-Diacyl-sn-glycerol <=> ADP + Phosphatidate (R02240, EC 2.7.1.107). Catalysed by diacylglycerol kinase (ATP): dagK (BAM5036_0633).
* 1,2-Diacyl-sn-glycerol => 3-D-Glucosyl-1,2-diacylglycerol. UDP-glucose + 1,2-Diacyl-sn-glycerol <=> UDP + 3-D-Glucosyl-1,2-diacylglycerol (R02689, EC 2.4.1.315). Catalysed by processive 1,2-diacylglycerol beta-glucosyltransferase: ugtP (BAM5036_1934).
* 3-D-Glucosyl-1,2-diacylglycerol => Diglucosyldiacylglycerol. 3-D-Glucosyl-1,2-diacylglycerol + UDP-glucose <=> Diglucosyldiacylglycerol + UDP (R04377, EC 2.4.1.315). Catalysed by processive 1,2-diacylglycerol beta-glucosyltransferase: ugtP.
* Diglucosyldiacylglycerol => Glycerophosphoglycoglycerolipid. Phosphatidylglycerol + Diglucosyldiacylglycerol <=> 1,2-Diacyl-sn-glycerol + Glycerophosphoglycoglycerolipid (R05081, EC 2.7.8.20). Catalysed by lipoteichoic acid synthase: ltaSA (BAM5036_0664), ltaSB (BAM5036_0703), ltaSP (BAM5036_2961).
* Digalactosyl-diacylglycerol => 1,2-Diacyl-3-beta-D-galactosyl-sn-glycerol. Digalactosyl-diacylglycerol + H2O <=> 1,2-Diacyl-3-beta-D-galactosyl-sn-glycerol + D-Galactose (R04470, EC 3.2.1.22). Catalysed by alpha-galactosidase: melA (BAM5036_2661).
* alpha-Kojibiosyldiacylglycerol => Glycerophosphoglycoglycerolipid. Phosphatidylglycerol + alpha-Kojibiosyldiacylglycerol <=> 1,2-Diacyl-sn-glycerol + Glycerophosphoglycoglycerolipid (R10849, EC 2.7.8.20). Catalysed by lipoteichoic acid synthase: ltaSA, ltaSB, ltaSP.
* Glycerol <=> Glycerone. Glycerol + NAD+ <=> Glycerone + NADH + H+ (R01034, EC 1.1.1.6). Catalysed by glycerol dehydrogenase: gldA (BAM5036_0526).
* D-Glyceraldehyde <=> D-Glycerate. D-Glyceraldehyde + NAD+ + H2O <=> D-Glycerate + NADH + H+ (R01752, EC 1.2.1.3). Catalysed by aldehyde dehydrogenase (NAD+): ywdH (BAM5036_2603), aldX (BAM5036_3609), dhaS (BAM5036_1837).
* D-Glycerate => 2-Phospho-D-glycerate. D-Glycerate + ATP <=> 2-Phospho-D-glycerate + ADP (R08572, EC 2.7.1.165). Catalysed by glycerate 2-kinase: glxK (BAM5036_0015).
* Glycerol <=> D-Glyceraldehyde. Glycerol + NADP+ <=> D-Glyceraldehyde + NADPH + H+ (R01041, EC 1.1.1.2). Catalysed by alcohol dehydrogenase (NADP+): adhA (BAM5036_0504).
* Acyl-[acyl-carrier protein] => Acyl phosphate. Acyl-[acyl-carrier protein] + Orthophosphate <=> Acyl phosphate + Acyl-carrier protein (R12240, EC 2.3.1.274). Catalysed by phosphate acyltransferase: plsX (BAM5036_1508).
